# Cardiolipin Biosynthesis CL(14:0/20:2(11Z,14Z)/14:0/22:5(4Z,7Z,10Z,13Z,16Z)) (SMP0201673)

Organism: Homo sapiens
Category: Metabolite Pathway / Metabolic

## Summary
Cardiolipin (CL) is an important component of the inner mitochondrial membrane where it constitutes about 20% of the total lipid composition. It is essential for the optimal function of numerous enzymes that are involved in mitochondrial energy metabolism (Wikipedia). Cardiolipin biosynthesis occurs mainly in the mitochondria, but there also exists an alternative synthesis route for CDP-diacylglycerol that takes place in the endoplasmic reticulum. This second route may supplement this pathway. All membrane-localized enzymes are coloured dark green in the image. First, dihydroxyacetone phosphate (or glycerone phosphate) from glycolysis is used by the cytosolic enzyme glycerol-3-phosphate dehydrogenase [NAD(+)] to synthesize sn-glycerol 3-phosphate. Second, the mitochondrial outer membrane enzyme glycerol-3-phosphate acyltransferase esterifies an acyl-group to the sn-1 position of sn-glycerol 3-phosphate to form 1-acyl-sn-glycerol 3-phosphate (lysophosphatidic acid or LPA). Third, the enzyme 1-acyl-sn-glycerol-3-phosphate acyltransferase converts LPA into phosphatidic acid (PA or 1,2-diacyl-sn-glycerol 3-phosphate) by esterifying an acyl-group to the sn-2 position of the glycerol backbone. PA is then transferred to the inner mitochondrial membrane to continue cardiolipin synthesis. Fourth, magnesium-dependent phosphatidate cytidylyltransferase catalyzes the conversion of PA into CDP-diacylglycerol. Fifth, CDP-diacylglycerol--glycerol-3-phosphate 3-phosphatidyltransferase synthesizes phosphatidylglycerophosphate (PGP). Sixth, phosphatidylglycerophosphatase and protein-tyrosine phosphatase dephosphorylates PGP to form phosphatidylglycerol (PG). Last, cardiolipin synthase catalyzes the synthesis of cardiolipin by transferring a phosphatidyl group from a second CDP-diacylglycerol to PG. It requires a divalent metal cation cofactor.

## Proteins
Glycerol-3-phosphate dehydrogenase [NAD(+)], cytoplasmic (GPD1, P21695); 1-Acyl-sn-glycerol-3-phosphate acyltransferase epsilon (AGPAT5, Q9NUQ2); Phosphatidate cytidylyltransferase 2 (CDS2, O95674); CDP-diacylglycerol--glycerol-3-phosphate 3-phosphatidyltransferase, mitochondrial (PGS1, Q32NB8); Phosphatidylglycerophosphatase and protein-tyrosine phosphatase 1 (PTPMT1, Q8WUK0); Cardiolipin synthase (CRLS1, Q9UJA2); Glycerol-3-phosphate acyltransferase

## Genes in the diagram
GPAM

## Metabolites
Coenzyme A; Cytidine monophosphate; Cytidine triphosphate; Dihydroxyacetone phosphate; Eicosadienoyl-CoA; Glycerol 3-phosphate; Hydrogen Ion; LysoPA(14:0/0:0); NAD; NADH; PA(14:0/20:2(11Z,14Z)); PG(16:0/16:0); Phosphate; Pyrophosphate; Tetradecanoyl-CoA ; Water

## Reactions among these elements
1. Dihydroxyacetone phosphate + NADH => Glycerol 3-phosphate + NAD; catalysed by Glycerol-3-phosphate dehydrogenase [NAD(+)], cytoplasmic (GPD1)
2. Tetradecanoyl-CoA  + Glycerol 3-phosphate => Coenzyme A + LysoPA(14:0/0:0); catalysed by Glycerol-3-phosphate acyltransferase (GPAM), glycerol-3-phosphate acyltransferase
3. LysoPA(14:0/0:0) + Eicosadienoyl-CoA => Coenzyme A + PA(14:0/20:2(11Z,14Z)); catalysed by 1-Acyl-sn-glycerol-3-phosphate acyltransferase epsilon

## References
PMID 16678169, PMID 21173190, PMID 22409430, PMID 16460752, PMID 24549054, PMID 7772607, PMID 14702039, PMID 17974005